One subsystem of Model Exported from COBRA Toolbox (emilpaulitz/PCM), a genome-scale metabolic model of an organism or community that the file does not name: 4 reactions and 6 genes.

reaction | equation | compartment | EC | gene rule | PMID
UDPG epimerase | UDP-Glucose <-> UDP-alpha-D-galactose | chloroplast | 5.1.3.2 | - | -
UDP-glucose:alpha-D-galactose-1-phosphate uridylyltransferase | UDP-Glucose + alpha-D-Galactose 1-phosphate <-> UDP-alpha-D-galactose + 2 H+, proton + Glucose 1-phosphate | chloroplast | 2.7.7.12 | - | -
UTP:alpha-D-galactose-1-phosphate uridylyltransferase | Uridine triphosphate + alpha-D-Galactose 1-phosphate <-> Diphosphate, Pyrophosphate + UDP-alpha-D-galactose + H+, proton | chloroplast | 2.7.7.10, 2.7.7.64 | Potri.002G077400 or Potri.005G183200 or Potri.019G034400 or Potri.006G233200 | -
ATP:alpha-D-galactose 1-phosphotransferase | Adenosine 5-triphosphate + H+, proton + alpha-D-Galactose <-> Adenosine 5-diphosphate + alpha-D-Galactose 1-phosphate | chloroplast | 2.7.1.6 | Potri.008G102800 or Potri.010G148100 | -

Subsystem: MetaCyc:stachyose degradation